Cardiolipin Biosynthesis CL(i-14:0/i-14:0/i-22:0/i-22:0) (SMP0062595, PW063547)

Organism: Homo sapiens
Category: Disease

Reactions
1. NADH + Dihydroxyacetone phosphate + Hydrogen Ion => NAD + Glycerol 3-phosphate; enzyme: Glycerol-3-phosphate dehydrogenase [NAD(+)], cytoplasmic (GPD1)
2. Isotetradecanoyl-CoA + Glycerol 3-phosphate => Coenzyme A + LPA(i-14:0/0:0); enzyme: Glycerol-3-phosphate acyltransferase 1, mitochondrial (GPAM)
3. LPA(i-14:0/0:0) + Isotetradecanoyl-CoA => Coenzyme A + PA(i-14:0/i-14:0); enzyme: 1-acyl-sn-glycerol-3-phosphate acyltransferase epsilon (AGPAT5)
4. PA(i-14:0/i-14:0) + Cytidine triphosphate => CDP-DG(i-14:0/i-14:0) + Pyrophosphate; enzyme: Phosphatidate cytidylyltransferase 2 (CDS2); EC 2.7.7.41
5. CDP-DG(i-14:0/i-14:0) + Glycerol 3-phosphate => Cytidine monophosphate + PGP(i-14:0/i-14:0); enzyme: CDP-diacylglycerol--glycerol-3-phosphate 3-phosphatidyltransferase, mitochondrial (PGS1); EC 2.7.8.5
6. PGP(i-14:0/i-14:0) + Water => PG(i-14:0/i-14:0) + Phosphate; enzyme: Phosphatidylglycerophosphatase and protein-tyrosine phosphatase 1 (PTPMT1)
7. PG(i-14:0/i-14:0) + CDP-DG(i-22:0/i-22:0) => Cytidine monophosphate + CL(i-14:0/i-14:0/i-22:0/i-22:0); enzyme: Cardiolipin synthase (CRLS1)

Linked pathways
Glycolysis via Dihydroxyacetone phosphate

Proteins
Phosphatidate cytidylyltransferase 2 (CDS2, O95674); Cardiolipin synthase (CRLS1, Q9UJA2); CDP-diacylglycerol--glycerol-3-phosphate 3-phosphatidyltransferase, mitochondrial (PGS1, Q32NB8); Glycerol-3-phosphate acyltransferase 1, mitochondrial (GPAM, Q9HCL2); Glycerol-3-phosphate dehydrogenase [NAD(+)], cytoplasmic (GPD1, P21695); Phosphatidylglycerophosphatase and protein-tyrosine phosphatase 1 (PTPMT1, Q8WUK0); 1-acyl-sn-glycerol-3-phosphate acyltransferase epsilon (AGPAT5, Q9NUQ2)

Metabolites
CDP-DG(i-14:0/i-14:0); CDP-DG(i-22:0/i-22:0); CL(i-14:0/i-14:0/i-22:0/i-22:0); Coenzyme A; Cytidine monophosphate; Cytidine triphosphate; Dihydroxyacetone phosphate; Glycerol 3-phosphate; Hydrogen Ion; Isotetradecanoyl-CoA; LPA(i-14:0/0:0); NAD; NADH; PA(i-14:0/i-14:0); PG(i-14:0/i-14:0); PGP(i-14:0/i-14:0); Phosphate; Pyrophosphate; Water

Description
Cardiolipin (CL) is an important component of the inner mitochondrial membrane where it constitutes about 20% of the total lipid composition. It is essential for the optimal function of numerous enzymes that are involved in mitochondrial energy metabolism. (Wikipedia) Cardiolipin biosynthesis occurs mainly in the mitochondria, but there also exists an alternative synthesis route for CDP-diacylglycerol that takes place in the endoplasmic reticulum. This second route may supplement this pathway. All membrane-localized enzymes are coloured dark green in the image. First, dihydroxyacetone phosphate (or glycerone phosphate) from glycolysis is used by the cytosolic enzyme glycerol-3-phosphate dehydrogenase [NAD(+)] to synthesize sn-glycerol 3-phosphate. Second, the mitochondrial outer membrane enzyme glycerol-3-phosphate acyltransferase esterifies an acyl-group to the sn-1 position of sn-glycerol 3-phosphate to form 1-acyl-sn-glycerol 3-phosphate (lysophosphatidic acid or LPA). Third, the enzyme 1-acyl-sn-glycerol-3-phosphate acyltransferase converts LPA into phosphatidic acid (PA or 1,2-diacyl-sn-glycerol 3-phosphate) by esterifying an acyl-group to the sn-2 position of the glycerol backbone. PA is then transferred to the inner mitochondrial membrane to continue cardiolipin synthesis. Fourth, magnesium-dependent phosphatidate cytidylyltransferase catalyzes the conversion of PA into CDP-diacylglycerol. Fifth, CDP-diacylglycerol--glycerol-3-phosphate 3-phosphatidyltransferase synthesizes phosphatidylglycerophosphate (PGP). Sixth, phosphatidylglycerophosphatase and protein-tyrosine phosphatase dephosphorylates PGP to form phosphatidylglycerol (PG). Last, cardiolipin synthase catalyzes the synthesis of cardiolipin by transferring a phosphatidyl group from a second CDP-diacylglycerol to PG. It requires a divalent metal cation cofactor. Newly synthesized cardiolipins undergo remodeling, a process carried out by the enzyme tafazzin. A mutated tafazzin gene disrupts this post-synthetic remodeling and causes Barth syndrome (BTHS), an X-linked human disease (PMID: 16973164). BTHS patients seem to lack acyl specificity and consequently, many potential cardiolipin species can exist (PMID: 16226238).

References
PMID 16678169, PMID 21173190, PMID 22409430, PMID 18238778, PMID 16460752, PMID 24549054, PMID 7772607, PMID 14702039, PMID 17974005